EMBL GEMs Actinomyces israelii DSM 43320: Arginine and proline metabolism
Organism: Actinomyces israelii DSM 43320
21 reactions and 20 genes.
The model file names no subsystems; reactions are grouped by the subsystem or pathway that their identifiers have in BiGG, VMH, KEGG or MetaCyc, so a group may be only a fragment of its pathway.

1. Acetylornithine deacetylase, EC 3.5.1.16
   N2-Acetyl-L-ornithine + H2O => Acetate + Ornithine  (cytosol)

2. Ornithine carbamoyltransferase, EC 2.1.3.3
   Carbamoyl phosphate + Ornithine <=> L-Citrulline + H+ + Phosphate  (cytosol)
   Genes: WP_043559591.1

3. Argininosuccinate synthase, EC 6.3.4.5
   L-Aspartate + ATP + L-Citrulline => AMP + N(omega)-(L-Arginino)succinate + H+ + Diphosphate  (cytosol)
   Genes: WP_043563896.1

4. Argininosuccinate lyase, EC 4.3.2.1
   N(omega)-(L-Arginino)succinate <=> L-Arginine + Fumarate  (cytosol)
   Genes: WP_043564398.1

5. Acetylornithine transaminase, EC 2.6.1.11
   N2-Acetyl-L-ornithine + 2-Oxoglutarate <=> N-Acetyl-L-glutamate 5-semialdehyde + L-Glutamate  (cytosol)
   Genes: WP_043563898.1

6. N-acetyl-g-glutamyl-phosphate reductase, EC 1.2.1.38
   N-Acetyl-L-glutamate 5-semialdehyde + NADP+ + Phosphate <=> N-Acetyl-L-glutamyl 5-phosphate + H+ + NADPH  (cytosol)
   Genes: WP_043563905.1

7. N-acetylglutamate synthase, EC 2.3.1.1
   Acetyl-CoA + L-Glutamate => N-Acetyl-L-glutamate + CoA + H+  (cytosol)
   Genes: WP_043563902.1 or WP_084682539.1

8. Acetylglutamate kinase, EC 2.7.2.8
   N-Acetyl-L-glutamate + ATP => N-Acetyl-L-glutamyl 5-phosphate + ADP  (cytosol)
   Genes: WP_043563900.1

9. Glutamate 5-kinase, EC 2.7.2.11
   ATP + L-Glutamate => ADP + L-Glutamate 5-phosphate  (cytosol)
   Genes: WP_043558344.1

10. Glutamate-5-semialdehyde dehydrogenase, EC 1.2.1.41
   L-Glutamate 5-phosphate + H+ + NADPH => L-Glutamate 5-semialdehyde + NADP+ + Phosphate  (cytosol)
   Genes: WP_043558340.1

11. Glutamate 5 semialdehyde dehydrogenase, EC 1.2.1.41
   L-Glutamate 5-phosphate + H+ + NADH => L-Glutamate 5-semialdehyde + NAD+ + Phosphate  (cytosol)
   Genes: WP_043558340.1

12. Carbamoyl-phosphate synthase (glutamine-hydrolysing), EC 6.3.5.5
   2 ATP + L-Glutamine + H2O + Bicarbonate => 2 ADP + Carbamoyl phosphate + L-Glutamate + 2 H+ + Phosphate  (cytosol)
   Genes: WP_043559628.1 or WP_084682334.1

13. Putrescine Transaminase, EC 2.6.1.82
   2-Oxoglutarate + Putrescine => 4-Aminobutanal + L-Glutamate  (cytosol)

14. Aminobutyraldehyde dehydrogenase, EC 1.2.1.3
   4-Aminobutanal + H2O + NAD+ => 4-Aminobutanoate + 2 H+ + NADH  (cytosol)
   Genes: WP_043561306.1

15. 4-aminobutyrate transaminase, EC 2.6.1.19
   4-Aminobutanoate + 2-Oxoglutarate => L-Glutamate + Succinic semialdehyde  (cytosol)
   Genes: WP_043561297.1 or WP_043561312.1

16. Succinate-semialdehyde dehydrogenase (NAD), EC 1.2.1.24
   H2O + NAD+ + Succinic semialdehyde => 2 H+ + NADH + Succinate  (cytosol)
   Genes: WP_043558119.1 or WP_052374758.1

17. Succinate-semialdehyde dehydrogenase (NADP), EC 1.2.1.79
   H2O + NADP+ + Succinic semialdehyde => 2 H+ + NADPH + Succinate  (cytosol)
   Genes: WP_052374758.1 or WP_084682478.1

18. 1-pyrroline-5-carboxylate dehydrogenase, EC 1.5.1.12
   1-Pyrroline-5-carboxylate + 2 H2O + NAD+ => L-Glutamate + H+ + NADH  (cytosol)
   Genes: WP_043558236.1

19. Pyrroline-5-carboxylate reductase, EC 1.5.1.2
   1-Pyrroline-5-carboxylate + 2 H+ + NADPH => NADP+ + L-Proline  (cytosol)
   Genes: WP_043561549.1

20. Proline dehydrogenase, EC 1.5.99.8
   FAD + L-Proline => 1-Pyrroline-5-carboxylate + FADH2 + H+  (cytosol)
   Genes: WP_043558236.1

21. Pyrroline-5-carboxylate reductase(nadh), EC 1.5.99.8
   1-Pyrroline-5-carboxylate + 2 H+ + NADH => NAD+ + L-Proline  (cytosol)
   Genes: WP_043561549.1